Amino sugar and nucleotide sugar metabolism in Marvinbryantia formatexigens DSM 14469
Subsystem of 478749.18 (emmamglass/ProbioticsAndWomensHealth), a genome-scale metabolic model of Marvinbryantia formatexigens DSM 14469. It holds 18 reactions and 30 genes.
The model file names no subsystems; reactions are grouped by the subsystem or pathway that their identifiers have in BiGG, VMH, KEGG or MetaCyc, so a group may be only a fragment of its pathway.
Identifiers like rbar:AWN76_000305 are KEGG genes, often of other species, which seem to stand in for this genome's matching genes.

- Chitobiose + H2O ⇌ 2 N-Acetyl-beta-D-glucosamine in the cytosol. chitobiose N-acetylglucosaminohydrolase (EC 3.2.1.52), encoded by rbar:AWN76_000305 or aaxa:NCTC10138_00181 or acel:acsn021_26320 or abra:BN85314460 or cprv:CYPRO_2013.
- UDP-L-Ara4O + L-Glutamate ⇌ UDP-L-Ara4N + 2-Oxoglutarate in the cytosol. rxn07474 (EC 2.6.1.87, 2.6.1.92), encoded by rbp:B6259_08185 or drs:DEHRE_13200.
- Undecaprenylphosphate + UDP-L-Ara4FN + H+ ⇌ Undecaprenyl phosphate alpha-L-Ara4FN + UDP in the cytosol. Udp-4-Deoxy-4-Formamido-L-Arabinose:Undecaprenyl-Phosphate 4-Deoxy-4-Formamido-L-Arabinosyltransferase (EC 2.4.2.-, 2.7.8.30), encoded by phau:PH4a_14250 or ehl:EHLA_3079 or olo:ADJ70_05820.
- CDP-4-dehydro-3,6-dideoxy-D-glucose + H2O + NAD ⇌ CDP-4-dehydro-6-deoxy-D-glucose + NADH + H+ in the cytosol. CDP-4-dehydro-3,6-dideoxy-D-glucose:NAD+ 3-oxydoreductase (EC 1.17.1.1), encoded by bpa:BPP4171.
- H2O + NADP + CDP-4-dehydro-3,6-dideoxy-D-glucose ⇌ NADPH + H+ + CDP-4-dehydro-6-deoxy-D-glucose in the cytosol. CDP-4-dehydro-3,6-dideoxy-D-glucose:NADP+ 3-oxydoreductase (EC 1.17.1.1), encoded by bpa:BPP4171.
- N-Acetyl-D-glucosamine 6-phosphate ⇌ N-Acetylmannosamine 6-phosphate in the cytosol. N-Acetyl-D-glucosamine 6-phosphate 2-epimerase (EC 5.1.3.9), encoded by cbol:CGC65_03395.
- H2O + N-Acetyl-D-glucosamine 6-phosphate ⇌ Acetate + D-Glucosamine phosphate in the cytosol. N-Acetyl-D-glucosamine-6-phosphate amidohydrolase (EC 3.5.1.25), encoded by arf:AR1Y2_1327 or lacy:A4V08_21610.
- D-Glucosamine phosphate + H2O ⇌ NH3 + 6-O-phosphonato-beta-D-fructofuranose in the cytosol. D-Glucosamine-6-Phosphate Aminohydrolase (Ketol Isomerizing) (EC 3.5.99.6), encoded by rgn:RGna_10655 or bhan:CGC63_04460.
- D-Glucosamine phosphate ⇌ D-Glucosamine1-phosphate in the cytosol. Phosphoglucosamine Mutase (EC 5.4.2.10), encoded by bhan:CGC63_05000.
- Acetyl-CoA + D-Glucosamine1-phosphate → CoA + H+ + N-Acetyl-D-glucosamine1-phosphate in the cytosol. Glucosamine-1-Phosphate N-Acetyltransferase (EC 2.3.1.157), encoded by det:DET0529.
- N-Acetyl-D-glucosamine1-phosphate + UTP ⇌ PPi + UDP-N-acetylglucosamine in the cytosol. Udp-N-Acetylglucosamine Diphosphorylase (EC 2.7.7.23), encoded by det:DET0529.
- UDP-N-acetylglucosamine + Phosphoenolpyruvate → UDP-N-acetylglucosamine enolpyruvate + Phosphate in the cytosol. Phosphoenolpyruvate:Udp-N-Acetyl-D-Glucosamine 1-Carboxyvinyl-Transferase (EC 2.5.1.7), encoded by sna:Snas_3182 or bpro:PMF13cell1_04921 or rob:CK5_11110.
- UDP-MurNAc + NADP ⇌ NADPH + H+ + UDP-N-acetylglucosamine enolpyruvate in the cytosol. UDP-N-acetylmuramate:NADP+ oxidoreductase (EC 1.1.1.158, 1.3.1.98), encoded by ene:ENT_17020 or bhan:CGC63_12870.
- UDP-MurNAc + NAD ⇌ NADH + H+ + UDP-N-acetylglucosamine enolpyruvate in the cytosol. UDP-N-acetylmuramate:NADP+ oxidoreductase (EC 1.1.1.158, 1.3.1.98), encoded by ene:ENT_17020 or bhan:CGC63_12870.
- UDP-N-acetylglucosamine → UDP-2-acetamido-2,6-dideoxy-beta-L-arabino-4-hexulose + H2O in the cytosol. Udp-N-Acetylglucosamine Hydro-Lyase (Inverting; Udp-2-Acetamido-2,6-Dideoxy-Beta-L-Arabino-Hexos-4-Ulose-Forming) (EC 4.2.1.115), encoded by gse:GT50_07500 or cbol:CGC65_13095 or bth:BT_0381.
- UDP-N-acetylglucosamine ⇌ UDP-N-acetyl-D-mannosamine in the cytosol. UDP-N-acetyl-D-glucosamine 2-epimerase (EC 5.1.3.14), encoded by btho:Btheta7330_01876.
- 5-acetamido-3,5-dideoxy-D-glycero-beta-D-galacto-non-2-ulopyranosonate ⇌ N-Acetyl-D-mannosamine + Pyruvate in the cytosol. N-Acetylneuraminate pyruvate-lyase (N-acetyl-D-mannosamine-forming) (EC 4.1.3.3), encoded by tbe:Trebr_1444 or rto:RTO_23820.
- H2O + 2 NAD + UDP-N-acetyl-D-galactosamine ⇌ UDP-N-acetyl-D-galactosaminuronic acid + 2 NADH + 3 H+ in the cytosol. rxn04703 (EC 1.1.1.-), encoded by cace:CACET_c01400.